Pseudomonas_aeruginosa_W16407_SEED_model (liaochen1988/Source_code_for_Pseudomonas_Metabolomics_Paper): Fatty acid elongation
Organism: Pseudomonas aeruginosa
20 reactions and 22 genes.
The model file names no subsystems; reactions are grouped by the subsystem or pathway that their identifiers have in BiGG, VMH, KEGG or MetaCyc, so a group may be only a fragment of its pathway.

reaction | equation | compartment | EC | gene rule | PMID
(S)-3-Hydroxyhexadecanoyl-CoA:NAD+ oxidoreductase | NAD + (S)-3-Hydroxyhexadecanoyl-CoA ⇌ NADH + H+ + 3-Oxopalmitoyl-CoA | cytosol_0 | 1.1.1.211, 1.1.1.35 | ((fig|287.6633.peg.3961 or fig|287.6633.peg.2840 or fig|287.6633.peg.6034 or fig|287.6633.peg.3846 or fig|287.6633.peg.2182) and unknown gene) or (fig|287.6633.peg.3846 or fig|287.6633.peg.2182 or fig|287.6633.peg.3961 or fig|287.6633.peg.6034 or fig|287.6633.peg.2840) | -
myristoyl-CoA:acetylCoA C-myristoyltransferase | Acetyl-CoA + Myristoyl-CoA ⇌ CoA + 3-Oxopalmitoyl-CoA | cytosol_0 | 2.3.1.155, 2.3.1.16 | fig|287.6633.peg.3847 or fig|287.6633.peg.1709 or fig|287.6633.peg.2841 or fig|287.6633.peg.5600 or fig|287.6633.peg.5599 or fig|287.6633.peg.2183 or fig|287.6633.peg.1142 | -
Hexanoyl-CoA:acetyl-CoA C-acyltransferase | Acetyl-CoA + Hexanoyl-CoA ⇌ CoA + 3-Oxooctanoyl-CoA | cytosol_0 | 2.3.1.16 | fig|287.6633.peg.3847 or fig|287.6633.peg.1709 or fig|287.6633.peg.2841 or fig|287.6633.peg.5600 or fig|287.6633.peg.5599 or fig|287.6633.peg.1142 or fig|287.6633.peg.2183 | -
(S)-Hydroxyoctanoyl-CoA:NAD+ oxidoreductase | NAD + (S)-Hydroxyoctanoyl-CoA ⇌ NADH + H+ + 3-Oxooctanoyl-CoA | cytosol_0 | 1.1.1.211, 1.1.1.35 | ((fig|287.6633.peg.2182 or fig|287.6633.peg.3846 or fig|287.6633.peg.3961 or fig|287.6633.peg.6034 or fig|287.6633.peg.2840) and unknown gene) or (fig|287.6633.peg.3961 or fig|287.6633.peg.6034 or fig|287.6633.peg.2840 or fig|287.6633.peg.2182 or fig|287.6633.peg.3846) | -
(S)-Hydroxydecanoyl-CoA hydro-lyase | (S)-Hydroxydecanoyl-CoA ⇌ H2O + (2E)-Decenoyl-CoA | cytosol_0 | 4.2.1.17, 4.2.1.74 | fig|287.6633.peg.6034 or fig|287.6633.peg.1737 or fig|287.6633.peg.2518 or fig|287.6633.peg.4598 or fig|287.6633.peg.4361 or fig|287.6633.peg.5009 or fig|287.6633.peg.2365 or fig|287.6633.peg.3846 or fig|287.6633.peg.2182 | -
(S)-3-Hydroxydodecanoyl-CoA hydro-lyase | (S)-3-Hydroxydodecanoyl-CoA ⇌ H2O + (2E)-Dodecenoyl-CoA | cytosol_0 | 4.2.1.17, 4.2.1.74 | fig|287.6633.peg.3846 or fig|287.6633.peg.2365 or fig|287.6633.peg.2182 or fig|287.6633.peg.4361 or fig|287.6633.peg.5009 or fig|287.6633.peg.4598 or fig|287.6633.peg.2518 or fig|287.6633.peg.6034 or fig|287.6633.peg.1737 | -
(S)-3-Hydroxytetradecanoyl-CoA:NAD+ oxidoreductase | NAD + (S)-3-Hydroxytetradecanoyl-CoA ⇌ NADH + H+ + 3-Oxotetradecanoyl-CoA | cytosol_0 | 1.1.1.211, 1.1.1.35 | (unknown gene and (fig|287.6633.peg.3846 or fig|287.6633.peg.2182 or fig|287.6633.peg.2840 or fig|287.6633.peg.6034 or fig|287.6633.peg.3961)) or (fig|287.6633.peg.2182 or fig|287.6633.peg.3846 or fig|287.6633.peg.2840 or fig|287.6633.peg.6034 or fig|287.6633.peg.3961) | -
Lauroyl-CoA:acetyl-CoA C-acyltransferase | Acetyl-CoA + Lauroyl-CoA ⇌ CoA + 3-Oxotetradecanoyl-CoA | cytosol_0 | 2.3.1.16 | fig|287.6633.peg.1709 or fig|287.6633.peg.2841 or fig|287.6633.peg.3847 or fig|287.6633.peg.1142 or fig|287.6633.peg.2183 or fig|287.6633.peg.5600 or fig|287.6633.peg.5599 | -
(S)-3-Hydroxyhexadecanoyl-CoA hydro-lyase | (S)-3-Hydroxyhexadecanoyl-CoA ⇌ H2O + (2E)-Hexadecenoyl-CoA | cytosol_0 | 4.2.1.17, 4.2.1.74 | fig|287.6633.peg.2518 or fig|287.6633.peg.4598 or fig|287.6633.peg.1737 or fig|287.6633.peg.6034 or fig|287.6633.peg.5009 or fig|287.6633.peg.4361 or fig|287.6633.peg.2182 or fig|287.6633.peg.2365 or fig|287.6633.peg.3846 | -
(S)-Hydroxydecanoyl-CoA:NAD+ oxidoreductase | NAD + (S)-Hydroxydecanoyl-CoA ⇌ NADH + H+ + 3-Oxodecanoyl-CoA | cytosol_0 | 1.1.1.211, 1.1.1.35 | ((fig|287.6633.peg.6034 or fig|287.6633.peg.2840 or fig|287.6633.peg.3961 or fig|287.6633.peg.3846 or fig|287.6633.peg.2182) and unknown gene) or (fig|287.6633.peg.2840 or fig|287.6633.peg.6034 or fig|287.6633.peg.3961 or fig|287.6633.peg.3846 or fig|287.6633.peg.2182) | -
Octanoyl-CoA:acetyl-CoA C-acyltransferase | Acetyl-CoA + Octanoyl-CoA ⇌ CoA + 3-Oxodecanoyl-CoA | cytosol_0 | 2.3.1.16 | fig|287.6633.peg.1142 or fig|287.6633.peg.2183 or fig|287.6633.peg.5599 or fig|287.6633.peg.5600 or fig|287.6633.peg.2841 or fig|287.6633.peg.1709 or fig|287.6633.peg.3847 | -
(S)-Hydroxyoctanoyl-CoA hydro-lyase | (S)-Hydroxyoctanoyl-CoA ⇌ H2O + (2E)-Octenoyl-CoA | cytosol_0 | 4.2.1.17, 4.2.1.74 | fig|287.6633.peg.3846 or fig|287.6633.peg.2365 or fig|287.6633.peg.2182 or fig|287.6633.peg.4361 or fig|287.6633.peg.5009 or fig|287.6633.peg.6034 or fig|287.6633.peg.1737 or fig|287.6633.peg.4598 or fig|287.6633.peg.2518 | -
Decanoyl-CoA:acetyl-CoA C-acyltransferase | Acetyl-CoA + Decanoyl-CoA ⇌ CoA + 3-Oxododecanoyl-CoA | cytosol_0 | 2.3.1.16 | fig|287.6633.peg.1142 or fig|287.6633.peg.2183 or fig|287.6633.peg.5600 or fig|287.6633.peg.5599 or fig|287.6633.peg.1709 or fig|287.6633.peg.2841 or fig|287.6633.peg.3847 | -
(S)-3-Hydroxydodecanoyl-CoA:NAD+ oxidoreductase | NAD + (S)-3-Hydroxydodecanoyl-CoA ⇌ NADH + H+ + 3-Oxododecanoyl-CoA | cytosol_0 | 1.1.1.211, 1.1.1.35 | ((fig|287.6633.peg.3961 or fig|287.6633.peg.6034 or fig|287.6633.peg.2840 or fig|287.6633.peg.2182 or fig|287.6633.peg.3846) and unknown gene) or (fig|287.6633.peg.3961 or fig|287.6633.peg.2840 or fig|287.6633.peg.6034 or fig|287.6633.peg.3846 or fig|287.6633.peg.2182) | -
(3S)-3-Hydroxyacyl-CoA:NAD+ oxidoreductase | NAD + (S)-3-Hydroxyacyl-CoA ⇌ NADH + H+ + 3-Oxoacyl-CoA | cytosol_0 | 1.1.1.-, 1.1.1.211, 1.1.1.35 | fig|287.6633.peg.3961 or fig|287.6633.peg.6034 or fig|287.6633.peg.2840 or fig|287.6633.peg.3846 or fig|287.6633.peg.2182 | -
(3R)-3-Hydroxyacyl-CoA:NADP+ oxidoreductase | NADP + (R)-3-Hydroxyacyl-CoA ⇌ NADPH + H+ + 3-Oxoacyl-CoA | cytosol_0 | 1.1.1.330, 1.1.1.36 | fig|287.6633.peg.2568 | -
(S)-Hydroxyhexanoyl-CoA:NAD+ oxidoreductase | NAD + (S)-Hydroxyhexanoyl-CoA ⇌ NADH + H+ + 3-Oxohexanoyl-CoA | cytosol_0 | 1.1.1.211, 1.1.1.35 | (unknown gene and (fig|287.6633.peg.6034 or fig|287.6633.peg.2840 or fig|287.6633.peg.3961 or fig|287.6633.peg.2182 or fig|287.6633.peg.3846)) or (fig|287.6633.peg.2182 or fig|287.6633.peg.3846 or fig|287.6633.peg.2840 or fig|287.6633.peg.6034 or fig|287.6633.peg.3961) | -
butanoyl CoA acetyl CoA C butanoyltransferase | Acetyl-CoA + Butyryl-CoA ⇌ CoA + 3-Oxohexanoyl-CoA | cytosol_0 | 2.3.1.16, 2.3.1.9 | (fig|287.6633.peg.2183 or fig|287.6633.peg.1142 or fig|287.6633.peg.5600 or fig|287.6633.peg.5599 or fig|287.6633.peg.1709 or fig|287.6633.peg.2841 or fig|287.6633.peg.3847) or (fig|287.6633.peg.1709 or fig|287.6633.peg.2841 or fig|287.6633.peg.3555 or fig|287.6633.peg.3847 or fig|287.6633.peg.2569 or fig|287.6633.peg.1142 or fig|287.6633.peg.1562) | -
(S)-3-Hydroxytetradecanoyl-CoA hydro-lyase | (S)-3-Hydroxytetradecanoyl-CoA ⇌ H2O + (2E)-Tetradecenoyl-CoA | cytosol_0 | 4.2.1.17, 4.2.1.74 | fig|287.6633.peg.6034 or fig|287.6633.peg.1737 or fig|287.6633.peg.4598 or fig|287.6633.peg.2518 or fig|287.6633.peg.2365 or fig|287.6633.peg.3846 or fig|287.6633.peg.2182 or fig|287.6633.peg.4361 or fig|287.6633.peg.5009 | -
(S)-Hydroxyhexanoyl-CoA hydro-lyase | (S)-Hydroxyhexanoyl-CoA → (2E)-Hexenoyl-CoA + H2O | cytosol_0 | 4.2.1.-, 4.2.1.17, 4.2.1.74 | unknown gene | -